superpathway of adenosylcobalamin salvage from cobinamide II in an organism or community that the file does not name
Subsystem of IAI1 (PaulineGHG/aucomana), a genome-scale metabolic model of an organism or community that the file does not name. It holds 4 reactions and 6 genes.

reaction | equation | compartment | EC | gene rule | PMID
COBINPGUANYLYLTRANS-RXN: bifunctional cobinamide kinase and cobinamide phosphate guanylyltransferase | H+ + adenosyl-cobinamide phosphate + GTP → adenosylcobinamide-GDP + diphosphate | cytosol | - | ECIAI1_2074 | -
COBALAMIN5PSYN-RXN: cobalamin 5'-phosphate synthase | adenosylcobinamide-GDP + α-ribazole 5'-phosphate → adenosylcobalamin 5'-phosphate + GMP + H+ | cytosol | - | ECIAI1_2073 | -
RXN-8770: putative phosphatase with phosphoglycerate mutase domain | adenosylcobalamin 5'-phosphate + H2O → adenosylcobalamin + phosphate | cytosol | - | ECIAI1_0622 | -
DMBPPRIBOSYLTRANS-RXN: nicotinate-nucleotide dimethylbenzimidazole-P phophoribosyl transferase | β-nicotinate D-ribonucleotide + 5,6-dimethylbenzimidazole → α-ribazole 5'-phosphate + nicotinate + H+ | cytosol | - | (ECIAI1_1158) or (ECIAI1_2072) or (ECIAI1_1157) | -